SRR9275034.asm1 (Gibbons-Lab/2021_microbiome_course_data): Transport, solvent extrusion
Organism: an organism or community that the file does not name
3 reactions and 2 genes.
The model file names no subsystems; reactions are grouped by the subsystem or pathway that their identifiers have in BiGG, VMH, KEGG or MetaCyc, so a group may be only a fragment of its pathway.

reaction | equation | compartment | EC | gene rule | PMID
Chloramphenicol extrusion via ABC system | ATP [cytosol] + Chloramphenicol [cytosol] + H2O [cytosol] -> ADP [cytosol] + Chloramphenicol [extracellular space] + H+ [cytosol] + Phosphate [cytosol] | several | - | k141_52_68 | -
Formaldehyde extrusion  pp | Formaldehyde [cytosol] + H+ [periplasm] -> Formaldehyde [periplasm] + H+ [cytosol] | several | - | k141_40_79 | -
Phenylethanol extrusiont via ABC system | ATP [cytosol] + H2O [cytosol] + Phenylethyl alcohol [cytosol] -> ADP [cytosol] + H+ [cytosol] + Phenylethyl alcohol [extracellular space] + Phosphate [cytosol] | several | - | k141_52_68 | -

Genes: k141_52_68, k141_40_79